One subsystem of Escherichia coli W3110 SEED model (ModelSEED/ProjectNotebooks), a genome-scale metabolic model of Escherichia coli str. K-12 substr. W3110: 6 reactions and 6 genes.

1. UDP-D-galactopyranose furanomutase, EC 5.4.99.9
   UDP-galactose ⇌ UDP-D-galacto-1,4-furanose  (cytosol)
   Genes: peg.1972

2. sedoheptulose 7-phosphate isomerase, EC 5.-.-.-
   Sedoheptulose7-phosphate ⇌ D-Glycero-D-manno-heptose7-phosphate  (cytosol)
   Genes: (peg.213) or (peg.3030)

3. D-glycero-D-manno-heptose 7-phosphate kinase, EC 2.7.-.-
   ATP + D-Glycero-D-manno-heptose7-phosphate ⇌ ADP + D-Glycero-D-manno-heptose1-7-bisphosphate  (cytosol)
   Genes: peg.2938

4. D-glycero-D-manno-heptose 1,7-bisphosphate phosphatase, EC 3.1.-.-
   H2O + D-Glycero-D-manno-heptose1-7-bisphosphate → Phosphate + H+ + D-Glycero-D-manno-heptose1-phosphate  (cytosol)
   Genes: peg.197

5. D-glycero-D-manno-hepose 1-phosphate adenyltransferase, EC 2.7.-.-
   ATP + D-Glycero-D-manno-heptose1-phosphate ⇌ PPi + ADP-D-glycero-D-manno-heptose  (cytosol)
   Genes: peg.2938

6. ADP-D-glycero-D-manno-heptose 6-epimerase, EC 5.1.3.20
   ADP-D-glycero-D-manno-heptose ⇌ ADP-L-glycero-D-manno-heptose  (cytosol)
   Genes: peg.3508

Subsystem: LOS core oligosaccharide biosynthesis